Pentose and glucuronate interconversions in an organism or community that the file does not name
Subsystem of model_Enovogranatense_root (Grupo-de-Diseno-de-Productos-y-Procesos/GEMs-E.-novogranatense), a genome-scale metabolic model of an organism or community that the file does not name. It holds 4 reactions and 9 genes.
The model file names no subsystems; reactions are grouped by the subsystem or pathway that their identifiers have in BiGG, VMH, KEGG or MetaCyc, so a group may be only a fragment of its pathway.

- UTP + Glucose-1-phosphate ⇌ PPi + UDP-glucose in the cytosol. UTP:alpha-D-glucose-1-phosphate uridylyltransferase (EC 2.7.7.9), encoded by KAJ8752167.1 or KAJ8753371.1 or KAJ8755618.1 or KAJ8763171.1. Rhea 19892; KEGG R00289; MetaNetX MNXR100022, MNXR140068.
- H2O + 2 NAD + UDP-glucose ⇌ 2 NADH + 3 H+ + UDPglucuronate in the cytosol. UDPglucose:NAD+ oxidoreductase (EC 1.1.1.22), encoded by KAJ8750219.1 or KAJ8774649.1 or KAJ8774921.1. Rhea 23599, 23597; KEGG R00286; MetaNetX MNXR105063.
- UTP + 1-Phospho-alpha-D-glucuronate ⇌ PPi + UDPglucuronate in the cytosol. UTP:1-phospho-alpha-D-glucuronate uridylyltransferase (EC 2.7.7.44), no gene assigned. Rhea 16328; KEGG R01381; MetaNetX MNXR139042, MNXR106961.
- ATP + beta-D-Glucuronic acid ⇌ ADP + H+ + 1-Phospho-alpha-D-glucuronate in the cytosol. ATP:D-glucuronate 1-phosphotransferase (EC 2.7.1.43), encoded by KAJ8750109.1 or KAJ8765093.1. KEGG R01476.

Genes: KAJ8750219.1, KAJ8774649.1, KAJ8774921.1, KAJ8752167.1, KAJ8753371.1, KAJ8755618.1, KAJ8763171.1, KAJ8750109.1, KAJ8765093.1